SRR9206170.asm1 (Gibbons-Lab/2021_microbiome_course_data): Aromatic Compound degradation
Organism: an organism or community that the file does not name
6 reactions and 4 genes.
The model file names no subsystems; reactions are grouped by the subsystem or pathway that their identifiers have in BiGG, VMH, KEGG or MetaCyc, so a group may be only a fragment of its pathway.

1. Benzoate CoA ligase, EC 6.2.1.25
   ATP + Benzoate + CoA + 4 H+ → AMP + Benzoyl-CoA + Diphosphate  (cytosol)
   Genes: k141_227_50

2. Benzoylsuccinyl-CoA thiolase
   CoA + 4 H+ + O-Succinylbenzoyl-CoA ⇌ Benzoyl-CoA + Succinyl-CoA  (cytosol)

3. Succinyl:benzoate CoA transferase
   Benzoate + 4 H+ + Succinyl-CoA ⇌ Benzoyl-CoA + Succinate  (cytosol)
   Genes: k141_245_4

4. Succinyl:4-hydroxybenzoate CoA transferase
   4-Hydroxybenzoate + Succinyl-CoA ⇌ 4 hydroxybenoyl CoA + Succinate  (cytosol)
   Genes: k141_245_4

5. 4-hydroxybenzoate--coenzyme A ligase, EC 6.2.1.27
   4-Hydroxybenzoate + ATP + CoA → 4 hydroxybenoyl CoA + AMP + Diphosphate  (cytosol)
   Genes: k141_227_50

6. Benzylsuccinate synthase, EC 4.1.99.11
   Fumarate + Toluene ⇌ Benzylsuccinate  (cytosol)
   Genes: k141_155_6 and k141_781_2